# Cardiolipin Biosynthesis CL(i-14:0/i-19:0/23:0/23:0) (SMP0474780)

Organism: Homo sapiens
Category: Metabolite Pathway / Metabolic

## Description
Cardiolipin (CL) is an important component of the inner mitochondrial membrane where it constitutes about 20% of the total lipid composition. It is essential for the optimal function of numerous enzymes that are involved in mitochondrial energy metabolism (Wikipedia). Cardiolipin biosynthesis occurs mainly in the mitochondria, but there also exists an alternative synthesis route for CDP-diacylglycerol that takes place in the endoplasmic reticulum. This second route may supplement this pathway. All membrane-localized enzymes are coloured dark green in the image. First, dihydroxyacetone phosphate (or glycerone phosphate) from glycolysis is used by the cytosolic enzyme glycerol-3-phosphate dehydrogenase [NAD(+)] to synthesize sn-glycerol 3-phosphate. Second, the mitochondrial outer membrane enzyme glycerol-3-phosphate acyltransferase esterifies an acyl-group to the sn-1 position of sn-glycerol 3-phosphate to form 1-acyl-sn-glycerol 3-phosphate (lysophosphatidic acid or LPA). Third, the enzyme 1-acyl-sn-glycerol-3-phosphate acyltransferase converts LPA into phosphatidic acid (PA or 1,2-diacyl-sn-glycerol 3-phosphate) by esterifying an acyl-group to the sn-2 position of the glycerol backbone. PA is then transferred to the inner mitochondrial membrane to continue cardiolipin synthesis. Fourth, magnesium-dependent phosphatidate cytidylyltransferase catalyzes the conversion of PA into CDP-diacylglycerol. Fifth, CDP-diacylglycerol--glycerol-3-phosphate 3-phosphatidyltransferase synthesizes phosphatidylglycerophosphate (PGP). Sixth, phosphatidylglycerophosphatase and protein-tyrosine phosphatase dephosphorylates PGP to form phosphatidylglycerol (PG). Last, cardiolipin synthase catalyzes the synthesis of cardiolipin by transferring a phosphatidyl group from a second CDP-diacylglycerol to PG. It requires a divalent metal cation cofactor.

## References
PMID 16678169, PMID 21173190, PMID 22409430, PMID 24549054, PMID 7772607, PMID 14702039, PMID 17974005